Pathway: Peptidoglycan biosynthesis - Bacillus anthracis Sterne
KEGG pathway bat00550
Organism: Bacillus anthracis Sterne (Prokaryotes > Bacteria > Bacilli > Bacillus)
Projected from a reference pathway through KEGG orthologs, so not all of it need apply to this organism.
Class: Metabolism > Glycan biosynthesis and metabolism

Reactions
  UDP-N-acetyl-alpha-D-glucosamine => UDP-N-acetyl-3-(1-carboxyvinyl)-D-glucosamine. Phosphoenolpyruvate + UDP-N-acetyl-alpha-D-glucosamine <=> UDP-N-acetyl-3-(1-carboxyvinyl)-D-glucosamine + Orthophosphate (R00660, EC 2.5.1.7). Catalysed by UDP-N-acetylglucosamine 1-carboxyvinyltransferase: BAS5137, BAS5183.
  UDP-N-acetyl-3-(1-carboxyvinyl)-D-glucosamine => UDP-N-acetylmuramate. UDP-N-acetylmuramate + NAD+ <=> UDP-N-acetyl-3-(1-carboxyvinyl)-D-glucosamine + NADH + H+ (R03191, EC 1.3.1.98). Catalysed by UDP-N-acetylmuramate dehydrogenase: BAS3760, BAS4937.
  UDP-N-acetylmuramate => UDP-N-acetylmuramoyl-L-alanine. ATP + UDP-N-acetylmuramate + L-Alanine <=> ADP + Orthophosphate + UDP-N-acetylmuramoyl-L-alanine (R03193, EC 6.3.2.8). Catalysed by UDP-N-acetylmuramate--alanine ligase: BAS4583.
  UDP-N-acetylmuramoyl-L-alanine => UDP-N-acetylmuramoyl-L-alanyl-D-glutamate. ATP + UDP-N-acetylmuramoyl-L-alanine + D-Glutamate <=> ADP + Orthophosphate + UDP-N-acetylmuramoyl-L-alanyl-D-glutamate (R02783, EC 6.3.2.9). Catalysed by UDP-N-acetylmuramoylalanine--D-glutamate ligase: BAS3763.
  UDP-N-acetylmuramoyl-L-alanyl-gamma-D-glutamyl-L-lysine + D-Alanyl-D-alanine => UDPMurNAc(oyl-L-Ala-D-gamma-Glu-L-Lys-D-Ala-D-Ala). ATP + UDP-N-acetylmuramoyl-L-alanyl-gamma-D-glutamyl-L-lysine + D-Alanyl-D-alanine <=> ADP + Orthophosphate + UDPMurNAc(oyl-L-Ala-D-gamma-Glu-L-Lys-D-Ala-D-Ala) (R04573, EC 6.3.2.10). Catalysed by UDP-N-acetylmuramoyl-tripeptide--D-alanyl-D-alanine ligase: BAS0232, BAS2030.
  UDPMurNAc(oyl-L-Ala-D-gamma-Glu-L-Lys-D-Ala-D-Ala) + di-trans,poly-cis-Undecaprenyl phosphate => MurAc(oyl-L-Ala-D-gamma-Glu-L-Lys-D-Ala-D-Ala)-diphospho-undecaprenol. UDPMurNAc(oyl-L-Ala-D-gamma-Glu-L-Lys-D-Ala-D-Ala) + di-trans,poly-cis-Undecaprenyl phosphate <=> UMP + MurAc(oyl-L-Ala-D-gamma-Glu-L-Lys-D-Ala-D-Ala)-diphospho-undecaprenol (R05629, EC 2.7.8.13). Catalysed by phospho-N-acetylmuramoyl-pentapeptide-transferase: BAS3764.
  MurAc(oyl-L-Ala-D-gamma-Glu-L-Lys-D-Ala-D-Ala)-diphospho-undecaprenol => Undecaprenyl-diphospho-N-acetylmuramoyl-(N-acetylglucosamine)-L-alanyl-gamma-D-glutamyl-L-lysyl-D-alanyl-D-alanine. MurAc(oyl-L-Ala-D-gamma-Glu-L-Lys-D-Ala-D-Ala)-diphospho-undecaprenol + UDP-N-acetyl-alpha-D-glucosamine <=> Undecaprenyl-diphospho-N-acetylmuramoyl-(N-acetylglucosamine)-L-alanyl-gamma-D-glutamyl-L-lysyl-D-alanyl-D-alanine + UDP (R05662, EC 2.4.1.227). Catalysed by UDP-N-acetylglucosamine--N-acetylmuramyl-(pentapeptide) pyrophosphoryl-undecaprenol N-acetylglucosamine transferase: BAS4155, BAS3761.
  UDP-N-acetylmuramoyl-L-alanyl-D-glutamate => UDP-N-acetylmuramoyl-L-alanyl-gamma-D-glutamyl-meso-2,6-diaminopimelate. ATP + UDP-N-acetylmuramoyl-L-alanyl-D-glutamate + meso-2,6-Diaminoheptanedioate <=> ADP + Orthophosphate + UDP-N-acetylmuramoyl-L-alanyl-gamma-D-glutamyl-meso-2,6-diaminopimelate (R02788, EC 6.3.2.13). Catalysed by UDP-N-acetylmuramoyl-L-alanyl-D-glutamate--2,6-diaminopimelate ligase: BAS3765, BAS2414.
  UDP-N-acetylmuramoyl-L-alanyl-gamma-D-glutamyl-meso-2,6-diaminopimelate + D-Alanyl-D-alanine => UDP-N-acetylmuramoyl-L-alanyl-D-glutamyl-6-carboxy-L-lysyl-D-alanyl-D-alanine. ATP + UDP-N-acetylmuramoyl-L-alanyl-gamma-D-glutamyl-meso-2,6-diaminopimelate + D-Alanyl-D-alanine <=> ADP + Orthophosphate + UDP-N-acetylmuramoyl-L-alanyl-D-glutamyl-6-carboxy-L-lysyl-D-alanyl-D-alanine (R04617, EC 6.3.2.10). Catalysed by UDP-N-acetylmuramoyl-tripeptide--D-alanyl-D-alanine ligase: BAS0232, BAS2030.
  UDP-N-acetylmuramoyl-L-alanyl-D-glutamyl-6-carboxy-L-lysyl-D-alanyl-D-alanine + di-trans,poly-cis-Undecaprenyl phosphate => Undecaprenyl-diphospho-N-acetylmuramoyl-L-alanyl-D-glutamyl-meso-2,6-diaminopimeloyl-D-alanyl-D-alanine. UDP-N-acetylmuramoyl-L-alanyl-D-glutamyl-6-carboxy-L-lysyl-D-alanyl-D-alanine + di-trans,poly-cis-Undecaprenyl phosphate <=> UMP + Undecaprenyl-diphospho-N-acetylmuramoyl-L-alanyl-D-glutamyl-meso-2,6-diaminopimeloyl-D-alanyl-D-alanine (R05630, EC 2.7.8.13). Catalysed by phospho-N-acetylmuramoyl-pentapeptide-transferase: BAS3764.
  Undecaprenyl-diphospho-N-acetylmuramoyl-L-alanyl-D-glutamyl-meso-2,6-diaminopimeloyl-D-alanyl-D-alanine => Undecaprenyl-diphospho-N-acetylmuramoyl-(N-acetylglucosamine)-L-alanyl-D-glutamyl-meso-2,6-diaminopimeloyl-D-alanyl-D-alanine. Undecaprenyl-diphospho-N-acetylmuramoyl-L-alanyl-D-glutamyl-meso-2,6-diaminopimeloyl-D-alanyl-D-alanine + UDP-N-acetyl-alpha-D-glucosamine <=> Undecaprenyl-diphospho-N-acetylmuramoyl-(N-acetylglucosamine)-L-alanyl-D-glutamyl-meso-2,6-diaminopimeloyl-D-alanyl-D-alanine + UDP (R05032, EC 2.4.1.227). Catalysed by UDP-N-acetylglucosamine--N-acetylmuramyl-(pentapeptide) pyrophosphoryl-undecaprenol N-acetylglucosamine transferase: BAS4155, BAS3761.
  UDP-N-acetyl-3-(1-carboxyvinyl)-D-glucosamine => UDP-N-acetylmuramate. UDP-N-acetylmuramate + NADP+ <=> UDP-N-acetyl-3-(1-carboxyvinyl)-D-glucosamine + NADPH + H+ (R03192, EC 1.3.1.98). Catalysed by UDP-N-acetylmuramate dehydrogenase: BAS3760, BAS4937.
  D-Alanine <=> D-Alanyl-D-alanine. ATP + 2 D-Alanine <=> ADP + Orthophosphate + D-Alanyl-D-alanine (R01150, EC 6.3.2.4). Catalysed by D-alanine-D-alanine ligase: BAS2435.
  di-trans,poly-cis-Undecaprenol => di-trans,poly-cis-Undecaprenyl phosphate. ATP + di-trans,poly-cis-Undecaprenol <=> ADP + di-trans,poly-cis-Undecaprenyl phosphate (R05626, EC 2.7.1.66). Catalysed by undecaprenol kinase: BAS4201.
  trans,trans-Farnesyl diphosphate => di-trans,poly-cis-Undecaprenyl diphosphate. trans,trans-Farnesyl diphosphate + 8 Isopentenyl diphosphate <=> di-trans,poly-cis-Undecaprenyl diphosphate + 8 Diphosphate (R06447, EC 2.5.1.31). Catalysed by undecaprenyl diphosphate synthase: BAS3674.
  di-trans,poly-cis-Undecaprenyl diphosphate => di-trans,poly-cis-Undecaprenyl phosphate. di-trans,poly-cis-Undecaprenyl diphosphate + H2O <=> di-trans,poly-cis-Undecaprenyl phosphate + Orthophosphate (R05627, EC 3.6.1.27). Catalysed by undecaprenyl-diphosphatase: BAS1296, BAS0269, BAS0649; undecaprenyl-diphosphatase: BAS4656, BAS2329.

Other genes on the map
  BAS2185: penicillin-binding protein 1A [K05366; EC 2.4.99.28, 3.4.16.4]
  BAS1458: penicillin-binding protein [K05366; EC 2.4.99.28, 3.4.16.4]
  BAS1363: penicillin-binding protein [K12555; EC 2.4.99.28, 3.4.16.4]
  BAS0998: penicillin-binding protein 1 [K12555; EC 2.4.99.28, 3.4.16.4]
  BAS5223: penicillin-binding protein [K21464; EC 2.4.99.28, 3.4.16.4]
  BAS3767: penicillin-binding protein [K08724]
  BAS3766: sporulation specific penicillin-binding protein [K08384]
  BAS4175: penicillin-binding protein [K21465]
  BAS2872: penicillin binding protein transpeptidase domain [K21465]
  BAS2457: penicillin-binding protein [K21465]
  BAS2327: penicillin-binding protein, C-terminal [K21465]
  BAS3986: D-alanyl-D-alanine carboxypeptidase [K07258; EC 3.4.16.4]
  BAS0012: D-alanyl-D-alanine carboxypeptidase [K07258; EC 3.4.16.4]
  BAS1379: D-alanyl-D-alanine carboxypeptidase family protein [K07258; EC 3.4.16.4]
  BAS5240: D-alanyl-D-alanine carboxypeptidase, putative [K07258; EC 3.4.16.4]
  BAS2382: D-alanyl-D-alanine carboxypeptidase family protein [K07258; EC 3.4.16.4]
  BAS1810: D-alanyl-D-alanine carboxypeptidase family protein [K07258; EC 3.4.16.4]
  BAS1190: D-alanyl-D-alanine carboxypeptidase family protein [K07258; EC 3.4.16.4]
  BAS4878: D-alanyl-D-alanine carboxypeptidase family protein [K07258; EC 3.4.16.4]
  BAS4743: D-alanyl-D-alanine carboxypeptidase family protein [K07260; EC 3.4.17.14]
  BAS4410: D-alanyl-D-alanine carboxypeptidase family protein [K07260; EC 3.4.17.14]
  BAS2349: D-alanyl-D-alanine carboxypeptidase family protein [K07260; EC 3.4.17.14]
  BAS1923: D-alanyl-D-alanine carboxypeptidase family protein [K07260; EC 3.4.17.14]
